AGORA2 Escherichia coli KTE144: Vitamin B6 metabolism
Organism: Escherichia coli KTE144
15 reactions and 20 genes.

- D-Erythrose 4-phosphate + H2O + NAD+ <=> 4-Phospho-D-erythronate + 2 H+ + NADH in the cytosol. Erythrose 4-phosphate dehydrogenase (EC 1.2.1.72), encoded by 1182724.3.1284.peg. MetaNetX MNXR1822.
- 4-Phospho-D-erythronate + NAD+ <=> H+ + NADH + 2-Oxo-3-hydroxy-4-phosphobutanoate in the cytosol. Erythronate 4-phosphate (4per) dehydrogenase (EC 1.1.1.290), encoded by 1182724.3.2208_3.peg or 1182724.3.855_4.peg. MetaNetX MNXR4160.
- L-glutamate + 2-Oxo-3-hydroxy-4-phosphobutanoate <=> 2-Oxoglutarate + O-Phospho-4-hydroxy-L-threonine in the cytosol. O-Phospho-4-hydroxy-L-threonine:2-oxoglutarate aminotransferase (EC 2.6.1.52), encoded by 1182724.3.728.peg. MetaNetX MNXR32039.
- H2O + O-Phospho-4-hydroxy-L-threonine => 4-Hydroxy-L-threonine + phosphate in the cytosol. 4-Hydroxy-L-threonine synthase (EC 4.2.3.1), encoded by WP_000781063.1 or A1YY_RS01200. MetaNetX MNXR239.
- NAD+ + O-Phospho-4-hydroxy-L-threonine <=> 2-Amino-3-oxo-4-phosphonooxybutyrate + H+ + NADH in the cytosol. NAD-dependent threonine 4-phosphate dehydrogenase (EC 1.1.1.262), encoded by 1182724.3.4445_6.peg. MetaNetX MNXR85368.
- 2-Amino-3-oxo-4-phosphonooxybutyrate + H+ => 3-Amino-2-oxopropyl phosphate + CO2 in the cytosol. 4-hydroxythreonine-4-phosphate dehydrogenase (EC 1.1.1.262), encoded by WP_000241247.1 or A1YY_RS00965. MetaNetX MNXR85587.
- 3-Amino-2-oxopropyl phosphate + 1-deoxy-D-xylulose 5-phosphate => 2 H2O + H+ + Pyridoxine 5-phosphate + phosphate in the cytosol. pyridoxine 5-phosphate synthase (EC 2.6.99.2), encoded by 1182724.3.2487.peg. MetaNetX MNXR8716.
- O2 + Pyridoxine 5-phosphate => Hydrogen peroxide + Pyridoxal 5-phosphate in the cytosol. Pyridoxine 5-Phosphate Oxidase (EC 1.4.3.5), encoded by 1182724.3.1490.peg. MetaNetX MNXR4138.
- H2O + Pyridoxal 5-phosphate => phosphate + Pyridoxal in the cytosol. Pyridoxal 5-Phosphate Phosphatase (EC 3.1.3.74), encoded by 1182724.3.580_16.peg. Rhea 20536; KEGG R00173; MetaNetX MNXR103368.
- ATP + Pyridoxal => ADP + H+ + Pyridoxal 5-phosphate in the cytosol. Pyridoxal Kinase (EC 2.7.1.35), encoded by 1182724.3.1488_11.peg or 1182724.3.2293_11.peg. Rhea 10227; KEGG R00174; MetaNetX MNXR103361.
- NAD+ + Pyridoxine 5-phosphate => H+ + NADH + Pyridoxal 5-phosphate in the cytosol. pyridoxine 5-phosphate oxidase (anaerboic (EC 1.4.3.5), no gene assigned.
- NAD+ + O-Phospho-4-hydroxy-L-threonine <=> 3-Amino-2-oxopropyl phosphate + CO2 + NADH in the cytosol. 4-(phosphonooxy)threonine:NAD oxidoreductase, encoded by WP_000241247.1 or A1YY_RS00965.
- ATP + Pyridoxamine => ADP + H+ + Pyridoxamine 5-phosphate in the cytosol. Pyridoxamine Kinase (EC 2.7.1.35), encoded by (WP_001302086.1 or A1YY_RS11220 or A1YY_RS15020) or (A1YY_RS01205 or WP_000241660.1). Rhea 25107; KEGG R02493; MetaNetX MNXR103357.
- H2O + O2 + Pyridoxamine 5-phosphate => Hydrogen peroxide + Ammonium + Pyridoxal 5-phosphate in the cytosol. Pyridoxamine 5-Phosphate Oxidase (EC 1.4.3.5), encoded by A1YY_RS15010. MetaNetX MNXR84084.
- ATP + Pyridoxine => ADP + H+ + Pyridoxine 5-phosphate in the cytosol. Pyridoxine Kinase (EC 2.7.1.35), encoded by (A1YY_RS11220 or A1YY_RS15020 or WP_001302086.1) or (A1YY_RS01205 or WP_000241660.1). Rhea 25111; KEGG R01909; MetaNetX MNXR103362.